Sulfur metabolism - Salmonella enterica subsp. enterica serovar Typhimurium LT2
KEGG pathway stm00920
Organism: Salmonella enterica subsp. enterica serovar Typhimurium LT2 (Prokaryotes > Bacteria > Enterobacteria > Salmonella)
Projected from a reference pathway through KEGG orthologs, so not all of it need apply to this organism.
Class: Metabolism > Energy metabolism

Sulfur is an essential element for life and the metabolism of organic sulfur compounds plays an important role in the global sulfur cycle. Sulfur occurs in various oxidation states ranging from +6 in sulfate to -2 in sulfide (H2S). Sulfate reduction can occur in both an energy consuming assimilatory pathway and an energy producing dissimilatory pathway. The assimilatory pathway, which is found in a wide range of organisms, produces reduced sulfur compounds for the biosynthesis of S-containing amino acids and does not lead to direct excretion of sulfide. In the dissimilatory pathway, which is restricted to obligatory anaerobic bacterial and archaeal lineages, sulfate (or sulfur) is the terminal electron acceptor of the respiratory chain producing large quantities of inorganic sulfide. Both pathways start from the activation of sulfate by reaction with ATP to form adenylyl sulfate (APS). In the assimilatory pathway APS is converted to 3'-phosphoadenylyl sulfate (PAPS) and then reduced to sulfite, and sulfite is further reduced to sulfide by the assimilatory sulfite reductase. In the dissimilatory pathway APS is directly reduced to sulfite, and sulfite is further reduced to sulfide by the dissimilatory sulfite reductase. The capacity for oxidation of sulfur is quite widespread among bacteria and archaea, comprising phototrophs and chemolithoautotrophs. The SOX (sulfur-oxidation) system is a well-known sulfur oxidation pathway and is found in both photosynthetic and non-photosynthetic sulfur-oxidizing bacteria. Green sulfur bacteria and purple sulfur bacteria carry out anoxygenic photosynthesis with reduced sulfur compounds such as sulfide and elemental sulfur, as well as thiosulfate (in some species with the SOX system), as the electron donor for photoautotrophic growth. In some chemolithoautotrophic sulfur oxidizers (such as Thiobacillus denitrificans), it has been suggested that dissimilatory sulfur reduction enzymes operate in the reverse direction, forming a sulfur oxidation pathway from sulfite to APS and then to sulfate.

Assimilatory sulfate reduction, sulfate => H2S (module M00176, complete in this genome):
Step 1: Sulfate <=> Adenylyl sulfate. ATP + Sulfate <=> Diphosphate + Adenylyl sulfate (R00529, EC 2.7.7.4). Catalysed by sulfate adenylyltransferase subunit 1: cysN (STM2934); sulfate adenylyltransferase subunit 2: cysD (STM2935).
Step 2: Adenylyl sulfate => 3'-Phosphoadenylyl sulfate. ATP + Adenylyl sulfate <=> ADP + 3'-Phosphoadenylyl sulfate (R00509, EC 2.7.1.25). Catalysed by adenylylsulfate kinase: cysC (STM2933).
Step 3: 3'-Phosphoadenylyl sulfate => Sulfite. Thioredoxin + 3'-Phosphoadenylyl sulfate <=> Thioredoxin disulfide + Sulfite + Adenosine 3',5'-bisphosphate (R02021, EC 1.8.4.8). Catalysed by phosphoadenosine phosphosulfate reductase: cysH (STM2946).
Step 4: Sulfite <=> Hydrogen sulfide. Hydrogen sulfide + 3 NADP+ + 3 H2O <=> Sulfite + 3 NADPH + 3 H+ (R00858, EC 1.8.1.2). Catalysed by sulfite reductase (NADPH) flavoprotein alpha-component: cysJ (STM2948); sulfite reductase (NADPH) hemoprotein beta-component: cysI (STM2947); anaerobic sulfite reductase subunit C: asrC (STM2550); anaerobic sulfite reductase subunit A: asrA (STM2548); anaerobic sulfite reductase subunit B: asrB (STM2549).

Further reactions:
- 3'-Phosphoadenylyl sulfate => Adenylyl sulfate. 3'-Phosphoadenylyl sulfate + H2O <=> Adenylyl sulfate + Orthophosphate (R00508, EC 3.1.3.7). Catalysed by 3'(2'), 5'-bisphosphate nucleotidase: cysQ (STM4404).
- Sulfite <=> Hydrogen sulfide. Sulfite + 3 NADH + 3 H+ <=> Hydrogen sulfide + 3 NAD+ + 3 H2O (R10146). Catalysed by anaerobic sulfite reductase subunit C: asrC; anaerobic sulfite reductase subunit A: asrA; anaerobic sulfite reductase subunit B: asrB.

Other genes on the map:
- cysP (STM2444): thiosulfate transporter subunit [K02048]
- sbp (STM4063): sulfate transporter subunit [K23163]
- cysU (STM2443): sulfate ABC transporter permease subunit CysT [K02046]
- cysW (STM2442): sulfate ABC transporter permease subunit CysW [K02047]
- cysA (STM2441): sulfate ABC transporter ATP-binding protein [K02045; EC 7.3.2.3]

Compounds on the reference map, across all species:
Acetate; Succinate; 3'-Phosphoadenylyl sulfate; Adenosine 3',5'-bisphosphate; Sulfate; L-Serine; L-Methionine; Acetaldehyde; Sulfur; Sulfite; L-Cysteine; L-Homocysteine; Adenylyl sulfate; Taurine; L-Homoserine; Hydrogen sulfide; Thiosulfate; Methanethiol; Acrylic acid; Dimethyl sulfide; Propenoyl-CoA; O-Acetyl-L-serine; 3-Hydroxypropanoate; O-Succinyl-L-homoserine; 4-Methylthio-2-oxobutanoic acid; Trithionate; Tetrathionate; S-Methyl-L-methionine; 2-(Methylthio)ethanesulfonate; S,S-Dimethyl-beta-propiothetin; 3-(Methylthio)propanoate; Dimethyl sulfone; Dimethyl sulfoxide; Methanesulfonic acid; Alkanesulfonate; S-Sulfanylglutathione; Polysulfide; 3-(Methylthio)propanoyl-CoA; 3-(Methylthio)acryloyl-CoA; (2R)-2-Hydroxy-4-(methylsulfanyl)butanoate; (2R)-4-(Dimethylsulfaniumyl)-2-hydroxybutanoate; Protein-trisulfide; 3-Aminopropyl(dimethyl)sulfanium; 3-Dimethylsulfoniopropionaldehyde

Modules complete in this genome:
- Cysteine biosynthesis, serine => cysteine (M00021)
- Assimilatory sulfate reduction, sulfate => H2S (M00176)

Related pathways:
- Glycine, serine and threonine metabolism; Cysteine and methionine metabolism; Propanoate metabolism; Methane metabolism; Other carbon fixation pathways
